Biosynthesis of unsaturated fatty acids in Azotobacter vinelandii CA
Subsystem of Path2Models BMID000000142427, a genome-scale metabolic model of Azotobacter vinelandii CA. It holds 10 reactions and 14 genes.
The model assigns no subsystems; reactions are grouped by the KEGG pathway of their KEGG reaction, so a group may be only a fragment of its pathway. Arrows are two-way because the pipeline did not curate directions.

1. R07765, EC 1.3.1.93
   H(+) + NADH(2-) + (2E)-Octadecenoyl-[acp] ⇌ Octadecanoyl-[acyl-carrier protein] + NAD(+)  (intracellular)
   Genes: AvCA_29690 or AvCA_44040
   KEGG R07765

2. R07764, EC 4.2.1.134
   H2O + (2E)-Octadecenoyl-[acp] ⇌ 3-Hydroxyoctadecanoyl-[acp]  (intracellular)
   Genes: AvCA_38880
   KEGG R07764

3. R07763, EC 1.1.1.100
   H(+) + 3-Oxostearoyl-[acp] + NADPH ⇌ 3-Hydroxyoctadecanoyl-[acp] + NADP(+)  (intracellular)
   Genes: AvCA_06560 or AvCA_13430 or AvCA_14920 or AvCA_16730
   KEGG R07763

4. R07759, EC 1.1.1.-, 1.1.1.211, 1.1.1.330
   H(+) + 3-oxooctadecanoyl-CoA(4-) + NADPH ⇌ 3-hydroxyoctadecanoyl-CoA(4-) + NADP(+)  (intracellular)
   Genes: AvCA_06560 or AvCA_13430 or AvCA_14920 or AvCA_16730
   KEGG R07759

5. R07762, EC 2.3.1.179, 2.3.1.199, 2.3.1.41
   CO(2) + 3-Oxostearoyl-[acp] + holo-[acyl-carrier protein] ⇌ carboxyacetyl-[acyl-carrier protein] + palmitoyl-[acyl-carrier protein]  (intracellular)
   Genes: AvCA_14940 or AvCA_29060
   KEGG R07762

6. R07951, EC 4.2.1.-
   H2O + (2E,6Z,9Z,12Z,15Z,18Z)-Tetracosahexa-2,6,9,12,15,18-enoyl-CoA ⇌ (6Z,9Z,12Z,15Z,18Z)-3-Hydroxytetracosapenta-6,9,12,15,18-enoyl-CoA  (intracellular)
   Genes: AvCA_14440
   KEGG R07951

7. Palmitoyl-CoA hydrolase, EC 3.1.2.2, 3.1.2.22
   H2O + palmitoyl-CoA ⇌ H(+) + palmitate + CoA  (intracellular)
   Genes: AvCA_48610 or AvCA_07750 or AvCA_23070 or AvCA_30140
   KEGG R01274

8. Stearoyl-CoA hydrolase, EC 3.1.2.2, 3.1.2.20
   H2O + stearoyl-CoA(4-) ⇌ H(+) + CoA + stearate  (intracellular)
   Genes: AvCA_07750 or AvCA_23070
   KEGG R08174

9. Oleoyl-CoA hydrolase, EC 3.1.2.-, 3.1.2.2, 3.1.2.20
   H2O + oleoyl-CoA(4-) ⇌ H(+) + CoA + oleate  (intracellular)
   Genes: AvCA_07750 or AvCA_23070
   KEGG R08176

10. R07935, EC 4.2.1.-, 4.2.1.74
   H2O + (2E,6Z,9Z,12Z,15Z,18Z,21Z)-Tetracosahepta-2,6,9,12,15,18,21-enoyl- CoA ⇌ (6Z,9Z,12Z,15Z,18Z,21Z)-3-Hydroxytetracosahexa-6,9,12,15,18,21- enoyl-CoA  (intracellular)
   Genes: AvCA_14440
   KEGG R07935

Genes: AvCA_29690, AvCA_44040, AvCA_38880, AvCA_14940, AvCA_29060, AvCA_06560, AvCA_13430, AvCA_14920, AvCA_16730, AvCA_14440, AvCA_48610, AvCA_07750, AvCA_23070, AvCA_30140